AGORA2 Acinetobacter baumannii AB 2008 15 52, a genome-scale metabolic model of Acinetobacter baumannii AB 2008 15 52: subsystems with one or two reactions

Polycyclic aromatic hydrocarbon degradation
1. Salicylate hydroxylase (EC 1.14.13.1) (1H2NPTH)
   1-Hydroxy-2-naphthoate + 2 H+ + NADH + O2 -> 1,2-Naphthalenediol + CO2 + H2O + NAD+  (cytosol)
   Genes: B753_RS0100635
2. salicylate,NADH:oxygen oxidoreductase (1-hydroxylating, decarboxylating) (SALCACD), EC 1.14.13.1
   H+ + NADH + O2 + Salicylic acid, o-Hydroxybenzoic acid -> Catechol + CO2 + H2O + NAD+  (cytosol)
   Genes: B753_RS0100635

Carbon fixation pathways in prokaryotes
1. 3-Hydroxypropionyl-CoA hydro-lyase (3HPCOAHL)
   3-hydroxypropanoyl-CoA(4-) <-> H2O + acryloyl-CoA(4-)  (cytosol)
   Genes: B753_RS0112545 or B753_RS0115450 or B753_RS0103525 or B753_RS0101380 or B753_RS0105775 or B753_RS0104920

Aminobenzoate degradation
1. 4-Nitrophenyl phosphate phosphohydrolase (4NTPPH2), EC 3.1.3.1, 3.1.3.2, 3.1.3.41
   4-nitrophenyl phosphate(2-) + H2O -> H+ + phosphate + 4-Hydroxynitrobenzene, p-Nitrophenol  (cytosol)
   Genes: B753_RS0111750

Phosphonate and phosphinate metabolism
1. 2 aminoethylphosphonate pyruvate transaminase (AEPPT), EC 2.6.1.37
   (2-Aminoethyl)phosphonate + Pyruvate -> L-alanine + Phosphonoacetaldehyde  (cytosol)
   Genes: B753_RS0101350

Nucleotide sugar metabolism
1. Glucose-1-Phosphate Thymidylyltransferase (G1PTT), EC 2.7.7.24
   dTTP + D-Glucose 1-phosphate + H+ -> dTDP-glucose(2-) + Diphosphate  (cytosol)
2. DTDPglucose 4, 6-Dehydratase (TDPGDH), EC 4.2.1.46
   dTDP-glucose(2-) -> dTDP-4-dehydro-6-deoxy-alpha-D-glucose(2-) + H2O  (cytosol)

Galactose metabolism
1. UTP-Glucose-1-Phosphate Uridylyltransferase (GALU), EC 2.7.7.9
   D-Glucose 1-phosphate + H+ + UTP <-> Diphosphate + UDPglucose  (cytosol)
   Genes: B753_RS0111075
2. UDPglucose 4-Epimerase (UDPG4E), EC 5.1.3.2
   UDPglucose <-> UDP-D-galactose(2-)  (cytosol)
   Genes: B753_RS0111035 or B753_RS0114115 or B753_RS0111090

tRNA Charging
1. glutamyl-tRNA reductase (GLUTRR), EC 1.2.1.70
   L-Glutamyl-tRNA(Glu) + H+ + NADPH -> L-Glutamate 1-semialdehyde + NADP+ + tRNA (Glu)  (cytosol)
   Genes: B753_RS0108770
2. Glutamyl-tRNA synthetase (GLUTRS), EC 6.1.1.17
   ATP + L-glutamate + tRNA (Glu) -> AMP + L-Glutamyl-tRNA(Glu) + Diphosphate  (cytosol)
   Genes: B753_RS0117535

Miscellaneous
1. Carboxylic Acid Dissociation (H2CO3D), EC 4.2.1.1
   CO2 + H2O <-> H+ + Bicarbonate  (cytosol)
   Genes: B753_RS0117630 or B753_RS0104690

Biosynthesis of siderophore group nonribosomal peptides
1. isochorismatase (ICHORT), EC 3.3.2.1
   H2O + Isochorismate -> 2,3-Dihydro-2,3-dihydroxybenzoate + Pyruvate  (cytosol)
   Genes: B753_RS0108410

Transport, extracellular
1. Indole-3-pyruvate decarboxylase (INDPYRD), EC 4.1.1.43, 4.1.1.74
   H+ + Indolepyruvate <-> CO2 + indol-3-ylacetaldehyde  (cytosol)
   Genes: B753_RS0101555

Aminophosphonate metabolism
1. phosphonoacetaldehyde hydrolase (PACTH), EC 3.11.1.1
   H2O + Phosphonoacetaldehyde -> Acetaldehyde + phosphate  (cytosol)
   Genes: B753_RS0101355

Oxidative phosphorylation
1. Inorganic Diphosphatase (PPA), EC 3.6.1.1
   H2O + Diphosphate -> H+ + 2 phosphate  (cytosol)
   Genes: B753_RS0106385

Starch and sucrose metabolism
1. alpha,alpha-trehalose-phosphate synthase (UDP-forming) (TRE6PS), EC 2.4.1.15
   D-Glucose 6-phosphate + UDPglucose -> H+ + alpha,alpha-Trehalose 6-phosphate + UDP  (cytosol)
   Genes: B753_RS0108930
2. trehalose-phosphatase (TRE6PP), EC 3.1.3.12
   H2O + alpha,alpha-Trehalose 6-phosphate -> phosphate + Trehalose  (cytosol)
   Genes: B753_RS0108925